Pentose and glucuronate interconversions in Bifidobacterium breve MCC 1128
Subsystem of AGORA2 Bifidobacterium breve MCC 1128, a genome-scale metabolic model of Bifidobacterium breve MCC 1128, version 2.01. It holds 5 reactions and 5 genes.

reaction | equation | compartment | EC | gene rule | PMID
ABTOXy: L-arabinitol:NADP oxidoreductase | L-arabinitol + NADP+ <=> L-arabinose + H+ + NADPH | cytosol | 1.1.1.21 | BBM1128_RS06720 or BBM1128_RS10130 or BBM1128_RS05700 | -
GUI1: glucuronate isomerase (D-glucuronate) | D-glucuronate <=> D-Fructuronate | cytosol | 5.3.1.12 | BBM1128_RS10585 | -
MANAO: Mannonate oxidoreductase | D-Mannonate + NAD+ <=> D-Fructuronate + H+ + NADH | cytosol | 1.1.1.57 | BBM1128_RS10590 | -
GUI2: glucuronate isomerase (D-galacturonate) | D-Galacturonate <=> D-Tagaturonate | cytosol | 5.3.1.12 | BBM1128_RS10585 | -
XYLI1: xylose isomerase | aldehydo-D-xylose <=> D-xylulose | cytosol | 5.3.1.5 | - | -

Genes: BBM1128_RS06720, BBM1128_RS10130, BBM1128_RS05700, BBM1128_RS10585, BBM1128_RS10590